1950450.0 (lanl/friendlyNets): Glycolysis / Gluconeogenesis
Organism: Bacteroidales bacterium UBA2716
14 reactions and 26 genes.
The model file names no subsystems; reactions are grouped by the subsystem or pathway that their identifiers have in BiGG, VMH, KEGG or MetaCyc, so a group may be only a fragment of its pathway.

1. ATP:oxaloacetate carboxy-lyase (transphosphorylating;phosphoenolpyruvate-forming) (rxn00247_c0), EC 4.1.1.49
   Oxaloacetate + ATP → CO2 + Phosphoenolpyruvate + ADP  (cytosol)
   Genes: MDA3822861.1

2. 2-phospho-D-glycerate hydro-lyase (phosphoenolpyruvate-forming) (rxn00459_c0), EC 4.2.1.11
   2-Phospho-D-glycerate ⇌ H2O + Phosphoenolpyruvate  (cytosol)
   Genes: MDA3821016.1

3. GTP:oxaloacetate carboxy-lyase (adding GTP;phosphoenolpyruvate-forming) (rxn00305_c0), EC 4.1.1.32
   Oxaloacetate + GTP → CO2 + GDP + Phosphoenolpyruvate  (cytosol)
   Genes: MDA3821823.1

4. (S)-Lactate:NAD+ oxidoreductase (rxn00499_c0), EC 1.1.1.27
   NAD + L-Lactate ⇌ NADH + Pyruvate + H+  (cytosol)
   Genes: MDA3822719.1

5. ATP:pyruvate 2-O-phosphotransferase (rxn00148_c0), EC 2.7.1.40
   ATP + Pyruvate → ADP + Phosphoenolpyruvate + H+  (cytosol)
   Genes: MDA3821695.1

6. pyruvate:thiamin diphosphate acetaldehydetransferase (decarboxylating) (rxn00011_c0), EC 1.2.4.1, 2.2.1.6, 4.1.1.1
   Pyruvate + TPP + H+ → 2-Hydroxyethyl-ThPP + CO2  (cytosol)
   Genes: MDA3824012.1 and (MDA3821356.1 or MDA3821849.1 or MDA3824011.1)

7. pyruvate:ferredoxin 2-oxidoreductase (CoA-acetylating) (rxn13974_c0), EC 1.2.7.-, 1.2.7.1
   CoA + Pyruvate + 2 Oxidizedferredoxin → CO2 + Acetyl-CoA + H+ + 2 Reducedferredoxin  (cytosol)
   Genes: MDA3822328.1 or MDA3822325.1 or MDA3822326.1

8. 2-Phospho-D-glycerate 2,3-phosphomutase (rxn01106_c0), EC 5.4.2.1, 5.4.2.11, 5.4.2.12
   2-Phospho-D-glycerate ⇌ 3-Phosphoglycerate  (cytosol)
   Genes: MDA3824223.1 or MDA3821491.1

9. ATP:3-phospho-D-glycerate 1-phosphotransferase (rxn01100_c0), EC 2.7.2.3
   3-Phosphoglycerate + ATP ⇌ 1,3-Bisphospho-D-glycerate + ADP  (cytosol)
   Genes: MDA3822579.1

10. Ethanol:NAD+ oxidoreductase (rxn00543_c0), EC 1.1.1.1, 1.1.1.71
   Ethanol + NAD ⇌ NADH + H+ + Acetaldehyde  (cytosol)
   Genes: MDA3821900.1 or MDA3821302.1 or MDA3823332.1 or MDA3824282.1

11. Acetaldehyde:NAD+ oxidoreductase (rxn00506_c0), EC 1.2.1.3, 1.2.1.5
   H2O + NAD + Acetaldehyde → NADH + Acetate + 2 H+  (cytosol)
   Genes: MDA3824290.1

12. Acetate:CoA ligase (ADP-forming) (rxn00172_c0), EC 6.2.1.13
   Acetate + ATP + CoA → ADP + Phosphate + Acetyl-CoA  (cytosol)
   Genes: MDA3823633.1 or MDA3822286.1

13. Acetaldehyde:NADP+ oxidoreductase (rxn00507_c0), EC 1.2.1.3, 1.2.1.4, 1.2.1.5
   H2O + NADP + Acetaldehyde ⇌ NADPH + Acetate + 2 H+  (cytosol)
   Genes: MDA3821123.1

14. D-glucose 1-epimerase (rxn01171_c0), EC 5.1.3.3
   D-Glucose ⇌ beta-D-Glucose  (cytosol)
   Genes: MDA3821354.1 or MDA3821352.1 or MDA3823710.1

Genes: MDA3822861.1, MDA3823633.1, MDA3822286.1, MDA3821695.1, MDA3824290.1, MDA3821823.1, MDA3822719.1, MDA3822579.1, MDA3824223.1, MDA3821491.1, MDA3821900.1, MDA3821302.1, MDA3823332.1, MDA3824282.1, MDA3824012.1, MDA3821356.1, MDA3821849.1, MDA3824011.1, MDA3821016.1, MDA3821123.1, MDA3821354.1, MDA3821352.1, MDA3823710.1, MDA3822328.1, MDA3822325.1, MDA3822326.1